A KEGG organism pathway
Organism: Alteromonas mediterranea U4 (Prokaryotes > Bacteria > other Gammaproteobacteria > Alteromonas) (part 2 of 8)
Derived from the reference map by orthology, which does not show that the pathway is active here.

Reaction sequence 6:
11) 1-(5'-Phosphoribosyl)-5-formamido-4-imidazolecarboxamide <=> IMP. IMP + H2O <=> 1-(5'-Phosphoribosyl)-5-formamido-4-imidazolecarboxamide (R01127, EC 3.5.4.10). Catalysed by phosphoribosylaminoimidazolecarboxamide formyltransferase / IMP cyclohydrolase: I607_18410.

Reaction sequence 7:
1) L-Glutamate <=> L-Glutamyl-tRNA(Glu). tRNA(Glu) + L-Glutamate + ATP <=> L-Glutamyl-tRNA(Glu) + Diphosphate + AMP (R05578, EC 6.1.1.17). Catalysed by glutamyl-tRNA synthetase: gltX (I607_06490).
2) L-Glutamyl-tRNA(Glu) <=> (S)-4-Amino-5-oxopentanoate. L-Glutamyl-tRNA(Glu) + NADPH + H+ <=> (S)-4-Amino-5-oxopentanoate + tRNA(Glu) + NADP+ (R04109, EC 1.2.1.70). Catalysed by glutamyl-tRNA reductase: I607_06945.
3) (S)-4-Amino-5-oxopentanoate <=> 5-Aminolevulinate. 5-Aminolevulinate <=> (S)-4-Amino-5-oxopentanoate (R02272, EC 5.4.3.8). Catalysed by glutamate-1-semialdehyde 2,1-aminomutase: I607_02150.
4) 5-Aminolevulinate <=> Porphobilinogen. 2 5-Aminolevulinate <=> Porphobilinogen + 2 H2O (R00036, EC 4.2.1.24). Catalysed by porphobilinogen synthase: I607_02535.
5) Porphobilinogen <=> Hydroxymethylbilane. 4 Porphobilinogen + H2O <=> Hydroxymethylbilane + 4 Ammonia (R00084, EC 2.5.1.61). Catalysed by hydroxymethylbilane synthase: hemC (I607_00640).
6) Hydroxymethylbilane <=> Uroporphyrinogen III. Hydroxymethylbilane <=> Uroporphyrinogen III + H2O (R03165, EC 4.2.1.75). Catalysed by uroporphyrinogen-III synthase: I607_00635.
7) Uroporphyrinogen III <=> Coproporphyrinogen III. Uroporphyrinogen III <=> Coproporphyrinogen III + 4 CO2 (R03197, EC 4.1.1.37). Catalysed by uroporphyrinogen decarboxylase: hemE (I607_17770).
8) Coproporphyrinogen III <=> Protoporphyrinogen IX. Coproporphyrinogen III + Oxygen <=> Protoporphyrinogen IX + 2 CO2 + 2 H2O (R03220, EC 1.3.3.3). Catalysed by coproporphyrinogen III oxidase: I607_00130. Alternatively: Coproporphyrinogen III + 2 S-Adenosyl-L-methionine <=> Protoporphyrinogen IX + 2 CO2 + 2 L-Methionine + 2 5'-Deoxyadenosine (R06895, EC 1.3.98.3). Catalysed by oxygen-independent coproporphyrinogen III oxidase: I607_11115.
9) Protoporphyrinogen IX <=> Protoporphyrin. Protoporphyrinogen IX + 3 Acceptor <=> Protoporphyrin + 3 Reduced acceptor (R12605, EC 1.3.99.-). Catalysed by protoporphyrinogen IX oxidase: I607_15155.
10) Protoporphyrin <=> Heme. Protoporphyrin + Fe2+ <=> Heme + 2 H+ (R00310, EC 4.98.1.1). Catalysed by protoporphyrin/coproporphyrin ferrochelatase: I607_17705.

Reaction sequence 8:
1) 5-Phospho-alpha-D-ribose 1-diphosphate <=> 1-(5-Phospho-D-ribosyl)-ATP. 1-(5-Phospho-D-ribosyl)-ATP + Diphosphate <=> ATP + 5-Phospho-alpha-D-ribose 1-diphosphate (R01071, EC 2.4.2.17). Catalysed by ATP phosphoribosyltransferase: hisG (I607_12300).
2) 1-(5-Phospho-D-ribosyl)-ATP <=> Phosphoribosyl-AMP. 1-(5-Phospho-D-ribosyl)-ATP + H2O <=> Phosphoribosyl-AMP + Diphosphate (R04035, EC 3.6.1.31). Catalysed by phosphoribosyl-AMP cyclohydrolase / phosphoribosyl-ATP pyrophosphohydrolase: I607_12335.
3) Phosphoribosyl-AMP <=> 5-(5-Phospho-D-ribosylaminoformimino)-1-(5-phosphoribosyl)-imidazole-4-carboxamide. Phosphoribosyl-AMP + H2O <=> 5-(5-Phospho-D-ribosylaminoformimino)-1-(5-phosphoribosyl)-imidazole-4-carboxamide (R04037, EC 3.5.4.19). Catalysed by phosphoribosyl-AMP cyclohydrolase / phosphoribosyl-ATP pyrophosphohydrolase: I607_12335.
4) 5-(5-Phospho-D-ribosylaminoformimino)-1-(5-phosphoribosyl)-imidazole-4-carboxamide <=> N-(5'-Phospho-D-1'-ribulosylformimino)-5-amino-1-(5''-phospho-D-ribosyl)-4-imidazolecarboxamide (R04640, EC 5.3.1.16). Catalysed by phosphoribosylformimino-5-aminoimidazole carboxamide ribotide isomerase: I607_12325.
5) N-(5'-Phospho-D-1'-ribulosylformimino)-5-amino-1-(5''-phospho-D-ribosyl)-4-imidazolecarboxamide <=> D-erythro-1-(Imidazol-4-yl)glycerol 3-phosphate. N-(5'-Phospho-D-1'-ribulosylformimino)-5-amino-1-(5''-phospho-D-ribosyl)-4-imidazolecarboxamide + L-Glutamine <=> D-erythro-1-(Imidazol-4-yl)glycerol 3-phosphate + 1-(5'-Phosphoribosyl)-5-amino-4-imidazolecarboxamide + L-Glutamate (R04558, EC 4.3.2.10). Catalysed by imidazole glycerol-phosphate synthase subunit HisF: I607_12330; imidazole glycerol-phosphate synthase subunit HisH: I607_12320.
6) D-erythro-1-(Imidazol-4-yl)glycerol 3-phosphate <=> 3-(Imidazol-4-yl)-2-oxopropyl phosphate. D-erythro-1-(Imidazol-4-yl)glycerol 3-phosphate <=> 3-(Imidazol-4-yl)-2-oxopropyl phosphate + H2O (R03457, EC 4.2.1.19). Catalysed by imidazoleglycerol-phosphate dehydratase / histidinol-phosphatase: I607_12315.
7) 3-(Imidazol-4-yl)-2-oxopropyl phosphate <=> L-Histidinol phosphate. L-Histidinol phosphate + 2-Oxoglutarate <=> 3-(Imidazol-4-yl)-2-oxopropyl phosphate + L-Glutamate (R03243, EC 2.6.1.9). Catalysed by histidinol-phosphate aminotransferase: I607_11195, I607_12310, I607_15905.
8) L-Histidinol phosphate <=> L-Histidinol. L-Histidinol phosphate + H2O <=> L-Histidinol + Orthophosphate (R03013, EC 3.1.3.15). Catalysed by imidazoleglycerol-phosphate dehydratase / histidinol-phosphatase: I607_12315.
9) L-Histidinol <=> L-Histidinal. L-Histidinol + NAD+ <=> L-Histidinal + NADH + H+ (R03012, EC 1.1.1.23). Catalysed by histidinol dehydrogenase: I607_12305.
10) L-Histidinal <=> L-Histidine. L-Histidinal + H2O + NAD+ <=> L-Histidine + NADH + H+ (R01163, EC 1.1.1.23). Catalysed by histidinol dehydrogenase: I607_12305.

Reaction sequence 9:
1) alpha-D-Glucose <=> alpha-D-Glucose 6-phosphate. ATP + alpha-D-Glucose <=> ADP + alpha-D-Glucose 6-phosphate (R01786, EC 2.7.1.2). Catalysed by glucokinase: I607_11475.
2) alpha-D-Glucose 6-phosphate <=> D-Fructose 6-phosphate. Reaction R13199 (pgi), as in step 9 of reaction sequence 4.
3) D-Fructose 6-phosphate <=> D-Fructose 1,6-bisphosphate. ATP + D-Fructose 6-phosphate <=> ADP + D-Fructose 1,6-bisphosphate (R00756, EC 2.7.1.11). Catalysed by 6-phosphofructokinase 1: I607_09370.
4) D-Fructose 1,6-bisphosphate <=> Glycerone phosphate + D-Glyceraldehyde 3-phosphate (R01068, EC 4.1.2.13). Catalysed by fructose-bisphosphate aldolase, class I: I607_03980.
5) Glycerone phosphate <=> D-Glyceraldehyde 3-phosphate. D-Glyceraldehyde 3-phosphate <=> Glycerone phosphate (R01015, EC 5.3.1.1). Catalysed by triosephosphate isomerase (TIM): I607_08720.
6) D-Glyceraldehyde 3-phosphate <=> 3-Phospho-D-glyceroyl phosphate. D-Glyceraldehyde 3-phosphate + Orthophosphate + NAD+ <=> 3-Phospho-D-glyceroyl phosphate + NADH + H+ (R01061, EC 1.2.1.12). Catalysed by glyceraldehyde 3-phosphate dehydrogenase (phosphorylating): I607_11425, I607_11460.
7) 3-Phospho-D-glyceroyl phosphate <=> 3-Phospho-D-glycerate. ATP + 3-Phospho-D-glycerate <=> ADP + 3-Phospho-D-glyceroyl phosphate (R01512, EC 2.7.2.3). Catalysed by phosphoglycerate kinase: pgk (I607_03975).
8) 3-Phospho-D-glycerate <=> 2-Phospho-D-glycerate. 2-Phospho-D-glycerate <=> 3-Phospho-D-glycerate (R01518, EC 5.4.2.11). Catalysed by 2,3-bisphosphoglycerate-dependent phosphoglycerate mutase: I607_01950.
9) 2-Phospho-D-glycerate <=> Phosphoenolpyruvate. 2-Phospho-D-glycerate <=> Phosphoenolpyruvate + H2O (R00658, EC 4.2.1.11). Catalysed by enolase 1/2/3: eno (I607_04345).
10) Phosphoenolpyruvate <=> Pyruvate. ATP + Pyruvate <=> ADP + Phosphoenolpyruvate (R00200, EC 2.7.1.40). Catalysed by pyruvate kinase: I607_11500.

Reaction sequence 10:
1) L-Aspartate <=> 4-Phospho-L-aspartate. ATP + L-Aspartate <=> ADP + 4-Phospho-L-aspartate (R00480, EC 2.7.2.4). Catalysed by aspartate kinase: I607_03560; bifunctional aspartokinase / homoserine dehydrogenase 1: thrA (I607_14720).
2) 4-Phospho-L-aspartate <=> L-Aspartate 4-semialdehyde. L-Aspartate 4-semialdehyde + Orthophosphate + NADP+ <=> 4-Phospho-L-aspartate + NADPH + H+ (R02291, EC 1.2.1.11). Catalysed by aspartate-semialdehyde dehydrogenase: I607_06260, I607_11940.
3) L-Aspartate 4-semialdehyde <=> (2S,4S)-4-Hydroxy-2,3,4,5-tetrahydrodipicolinate. L-Aspartate 4-semialdehyde + Pyruvate <=> (2S,4S)-4-Hydroxy-2,3,4,5-tetrahydrodipicolinate + H2O (R10147, EC 4.3.3.7). Catalysed by 4-hydroxy-tetrahydrodipicolinate synthase: I607_10545.
4) (2S,4S)-4-Hydroxy-2,3,4,5-tetrahydrodipicolinate <=> 2,3,4,5-Tetrahydrodipicolinate. 2,3,4,5-Tetrahydrodipicolinate + NAD+ + H2O <=> (2S,4S)-4-Hydroxy-2,3,4,5-tetrahydrodipicolinate + NADH + H+ (R04198, EC 1.17.1.8). Catalysed by 4-hydroxy-tetrahydrodipicolinate reductase: I607_06755. Alternatively: 2,3,4,5-Tetrahydrodipicolinate + NADP+ + H2O <=> (2S,4S)-4-Hydroxy-2,3,4,5-tetrahydrodipicolinate + NADPH + H+ (R04199, EC 1.17.1.8). Catalysed by 4-hydroxy-tetrahydrodipicolinate reductase: I607_06755.
5) 2,3,4,5-Tetrahydrodipicolinate <=> N-Succinyl-2-L-amino-6-oxoheptanedioate. Succinyl-CoA + 2,3,4,5-Tetrahydrodipicolinate + H2O <=> CoA + N-Succinyl-2-L-amino-6-oxoheptanedioate (R04365, EC 2.3.1.117). Catalysed by 2,3,4,5-tetrahydropyridine-2,6-dicarboxylate N-succinyltransferase: dapD (I607_04580).
6) N-Succinyl-2-L-amino-6-oxoheptanedioate <=> N-Succinyl-LL-2,6-diaminoheptanedioate. N-Succinyl-LL-2,6-diaminoheptanedioate + 2-Oxoglutarate <=> N-Succinyl-2-L-amino-6-oxoheptanedioate + L-Glutamate (R04475, EC 2.6.1.17). Catalysed by acetylornithine/N-succinyldiaminopimelate aminotransferase: argD (I607_02220).
7) N-Succinyl-LL-2,6-diaminoheptanedioate <=> LL-2,6-Diaminoheptanedioate. N-Succinyl-LL-2,6-diaminoheptanedioate + H2O <=> Succinate + LL-2,6-Diaminoheptanedioate (R02734, EC 3.5.1.18). Catalysed by succinyl-diaminopimelate desuccinylase: I607_07090, I607_12845.
8) LL-2,6-Diaminoheptanedioate <=> meso-2,6-Diaminoheptanedioate (R02735, EC 5.1.1.7). Catalysed by diaminopimelate epimerase: dapF (I607_00945).
9) meso-2,6-Diaminoheptanedioate <=> L-Lysine. meso-2,6-Diaminoheptanedioate <=> L-Lysine + CO2 (R00451, EC 4.1.1.20). Catalysed by diaminopimelate decarboxylase: I607_00950.

Reaction sequence 11:
1) GTP <=> 2,5-Diamino-6-(5-phospho-D-ribosylamino)pyrimidin-4(3H)-one. GTP + 4 H2O <=> Formate + 2,5-Diamino-6-(5-phospho-D-ribosylamino)pyrimidin-4(3H)-one + 2 Orthophosphate (R00425, EC 3.5.4.25). Catalysed by GTP cyclohydrolase II: I607_00880; 3,4-dihydroxy 2-butanone 4-phosphate synthase / GTP cyclohydrolase II: I607_12570.
2) 2,5-Diamino-6-(5-phospho-D-ribosylamino)pyrimidin-4(3H)-one <=> 5-Amino-6-(5'-phosphoribosylamino)uracil. 2,5-Diamino-6-(5-phospho-D-ribosylamino)pyrimidin-4(3H)-one + H2O <=> 5-Amino-6-(5'-phosphoribosylamino)uracil + Ammonia (R03459, EC 3.5.4.26). Catalysed by diaminohydroxyphosphoribosylaminopyrimidine deaminase / 5-amino-6-(5-phosphoribosylamino)uracil reductase: I607_12580.
3) 5-Amino-6-(5'-phosphoribosylamino)uracil <=> 5-Amino-6-(5'-phospho-D-ribitylamino)uracil. 5-Amino-6-(5'-phospho-D-ribitylamino)uracil + NADP+ <=> 5-Amino-6-(5'-phosphoribosylamino)uracil + NADPH + H+ (R03458, EC 1.1.1.193). Catalysed by diaminohydroxyphosphoribosylaminopyrimidine deaminase / 5-amino-6-(5-phosphoribosylamino)uracil reductase: I607_12580.
4) 5-Amino-6-(5'-phospho-D-ribitylamino)uracil <=> 5-Amino-6-(1-D-ribitylamino)uracil. 5-Amino-6-(5'-phospho-D-ribitylamino)uracil + H2O <=> 5-Amino-6-(1-D-ribitylamino)uracil + Orthophosphate (R07280, EC 3.1.3.104). Catalysed by FMN hydrolase / 5-amino-6-(5-phospho-D-ribitylamino)uracil phosphatase: I607_00930.
5) New starting compound: D-Ribulose 5-phosphate <=> L-3,4-Dihydroxybutan-2-one 4-phosphate. D-Ribulose 5-phosphate <=> L-3,4-Dihydroxybutan-2-one 4-phosphate + Formate (R07281, EC 4.1.99.12). Catalysed by 3,4-dihydroxy 2-butanone 4-phosphate synthase / GTP cyclohydrolase II: I607_12570.
6) 5-Amino-6-(1-D-ribitylamino)uracil + L-3,4-Dihydroxybutan-2-one 4-phosphate <=> 6,7-Dimethyl-8-(D-ribityl)lumazine. 5-Amino-6-(1-D-ribitylamino)uracil + L-3,4-Dihydroxybutan-2-one 4-phosphate <=> 6,7-Dimethyl-8-(D-ribityl)lumazine + 2 H2O + Orthophosphate (R04457, EC 2.5.1.78). Catalysed by 6,7-dimethyl-8-ribityllumazine synthase: ribH (I607_12565).
7) 6,7-Dimethyl-8-(D-ribityl)lumazine <=> Riboflavin. 2 6,7-Dimethyl-8-(D-ribityl)lumazine <=> Riboflavin + 5-Amino-6-(1-D-ribitylamino)uracil (R00066, EC 2.5.1.9). Catalysed by riboflavin synthase: I607_12575.
8) Riboflavin <=> FMN. ATP + Riboflavin <=> ADP + FMN (R00549, EC 2.7.1.26). Catalysed by riboflavin kinase / FMN adenylyltransferase: I607_12795.
9) FMN <=> FAD. ATP + FMN <=> Diphosphate + FAD (R00161, EC 2.7.7.2). Catalysed by riboflavin kinase / FMN adenylyltransferase: I607_12795.

Reaction sequence 12:
1) L-Leucine <=> 4-Methyl-2-oxopentanoate. L-Leucine + 2-Oxoglutarate <=> 4-Methyl-2-oxopentanoate + L-Glutamate (R01090, EC 2.6.1.42). Catalysed by branched-chain amino acid aminotransferase: I607_01945.
2) 4-Methyl-2-oxopentanoate + Enzyme N6-(lipoyl)lysine => [Dihydrolipoyllysine-residue (2-methylpropanoyl)transferase] S-(3-methylbutanoyl)dihydrolipoyllysine. 4-Methyl-2-oxopentanoate + Thiamin diphosphate <=> 3-Methyl-1-hydroxybutyl-ThPP + CO2 (R07601, EC 1.2.4.4). Catalysed by 2-oxoisovalerate dehydrogenase E1 component subunit alpha: I607_09630; 2-oxoisovalerate dehydrogenase E1 component subunit beta: I607_09635. Then: 3-Methyl-1-hydroxybutyl-ThPP + Enzyme N6-(lipoyl)lysine <=> [Dihydrolipoyllysine-residue (2-methylpropanoyl)transferase] S-(3-methylbutanoyl)dihydrolipoyllysine + Thiamin diphosphate (R07602, EC 1.2.4.4). Catalysed by 2-oxoisovalerate dehydrogenase E1 component subunit alpha: I607_09630; 2-oxoisovalerate dehydrogenase E1 component subunit beta: I607_09635.
3) [Dihydrolipoyllysine-residue (2-methylpropanoyl)transferase] S-(3-methylbutanoyl)dihydrolipoyllysine <=> 3-Methylbutanoyl-CoA + Enzyme N6-(dihydrolipoyl)lysine. 3-Methylbutanoyl-CoA + Enzyme N6-(dihydrolipoyl)lysine <=> CoA + [Dihydrolipoyllysine-residue (2-methylpropanoyl)transferase] S-(3-methylbutanoyl)dihydrolipoyllysine (R04097, EC 2.3.1.168). Catalysed by 2-oxoisovalerate dehydrogenase E2 component (dihydrolipoyl transacylase): I607_09640.
4) Enzyme N6-(dihydrolipoyl)lysine <=> Enzyme N6-(lipoyl)lysine. Reaction R07618 (I607_09870, I607_14280), as in step 6 of reaction sequence 3.
5) From the product of step 3: 3-Methylbutanoyl-CoA <=> 3-Methylcrotonyl-CoA. 3-Methylbutanoyl-CoA + FAD <=> 3-Methylcrotonyl-CoA + FADH2 (R04095, EC 1.3.8.4, 1.3.8.7). Catalysed by acyl-CoA dehydrogenase: I607_00560, I607_11085; isovaleryl-CoA dehydrogenase: I607_07750.
6) 3-Methylcrotonyl-CoA <=> 3-Methylglutaconyl-CoA. ATP + 3-Methylcrotonyl-CoA + HCO3- <=> ADP + Orthophosphate + 3-Methylglutaconyl-CoA (R04138, EC 6.4.1.4). Catalysed by 3-methylcrotonyl-CoA carboxylase alpha subunit: I607_07735; 3-methylcrotonyl-CoA carboxylase beta subunit: I607_07745.
7) 3-Methylglutaconyl-CoA <=> (S)-3-Hydroxy-3-methylglutaryl-CoA. (S)-3-Hydroxy-3-methylglutaryl-CoA <=> 3-Methylglutaconyl-CoA + H2O (R02085, EC 4.2.1.18). Catalysed by methylglutaconyl-CoA hydratase: I607_07740.
8) (S)-3-Hydroxy-3-methylglutaryl-CoA <=> Acetoacetate. (S)-3-Hydroxy-3-methylglutaryl-CoA <=> Acetyl-CoA + Acetoacetate (R01360, EC 4.1.3.4). Catalysed by hydroxymethylglutaryl-CoA lyase: I607_07730.

Reaction sequence 13:
1) Chorismate <=> 4-Hydroxybenzoate. 4-Hydroxybenzoate + Pyruvate <=> Chorismate (R01302, EC 4.1.3.40). Catalysed by chorismate lyase: I607_00325.
2) 4-Hydroxybenzoate + all-trans-Polyprenyl diphosphate <=> 4-Hydroxy-3-polyprenylbenzoate. all-trans-Polyprenyl diphosphate + 4-Hydroxybenzoate <=> 4-Hydroxy-3-polyprenylbenzoate + Diphosphate (R05000, EC 2.5.1.39). Catalysed by 4-hydroxybenzoate polyprenyltransferase: I607_00330.
3) 4-Hydroxy-3-polyprenylbenzoate <=> 2-Polyprenylphenol. 2-Polyprenylphenol + CO2 <=> 4-Hydroxy-3-polyprenylbenzoate (R04985, EC 4.1.1.98). Catalysed by 4-hydroxy-3-polyprenylbenzoate decarboxylase: I607_16980; flavin prenyltransferase: I607_01000.
4) 2-Polyprenylphenol <=> 2-Polyprenyl-6-hydroxyphenol. 2-Polyprenylphenol + NADPH + H+ + Oxygen <=> 2-Polyprenyl-6-hydroxyphenol + NADP+ + H2O (R08768, EC 1.14.13.240). Catalysed by 2-polyprenylphenol 6-hydroxylase: I607_14185.
5) 2-Polyprenyl-6-hydroxyphenol <=> 2-Polyprenyl-6-methoxyphenol. 2-Polyprenyl-6-hydroxyphenol + S-Adenosyl-L-methionine <=> 2-Polyprenyl-6-methoxyphenol + S-Adenosyl-L-homocysteine (R08769, EC 2.1.1.222). Catalysed by 2-polyprenyl-6-hydroxyphenyl methylase / 3-demethylubiquinone-9 3-methyltransferase: I607_10490, I607_17680.
6) 2-Polyprenyl-6-methoxyphenol <=> 2-Methoxy-6-all-trans-polyprenyl-1,4-benzoquinol. 2-Polyprenyl-6-methoxyphenol + Oxygen <=> 2-Methoxy-6-all-trans-polyprenyl-1,4-benzoquinol + H2O (R12658, EC 1.14.13.-). Catalysed by 2-octaprenyl-6-methoxyphenol hydroxylase: I607_14190.
7) 2-Methoxy-6-all-trans-polyprenyl-1,4-benzoquinol <=> 5-Methoxy-2-methyl-3-(all-trans-polyprenyl)benzene-1,4-diol. S-Adenosyl-L-methionine + 2-Methoxy-6-all-trans-polyprenyl-1,4-benzoquinol <=> S-Adenosyl-L-homocysteine + 5-Methoxy-2-methyl-3-(all-trans-polyprenyl)benzene-1,4-diol (R09737, EC 2.1.1.201). Catalysed by demethylmenaquinone methyltransferase / 2-methoxy-6-polyprenyl-1,4-benzoquinol methylase: I607_17060.
8) 5-Methoxy-2-methyl-3-(all-trans-polyprenyl)benzene-1,4-diol <=> 3-Demethylubiquinol. 5-Methoxy-2-methyl-3-(all-trans-polyprenyl)benzene-1,4-diol + Reduced acceptor + Oxygen <=> 3-Demethylubiquinol + Acceptor + H2O (R12067, EC 1.14.99.60). Catalysed by 3-demethoxyubiquinol 3-hydroxylase: I607_06835; 3-demethoxyubiquinol 3-hydroxylase: I607_08285.
9) 3-Demethylubiquinol <=> Ubiquinol. S-Adenosyl-L-methionine + 3-Demethylubiquinol <=> S-Adenosyl-L-homocysteine + Ubiquinol (R12657, EC 2.1.1.64). Catalysed by 2-polyprenyl-6-hydroxyphenyl methylase / 3-demethylubiquinone-9 3-methyltransferase: I607_10490, I607_17680.

Reaction sequence 14:
1) ADP <=> dADP. dADP + Thioredoxin disulfide + H2O <=> Thioredoxin + ADP (R02017, EC 1.17.4.1). Catalysed by ribonucleoside-diphosphate reductase alpha chain: I607_10495; ribonucleoside-diphosphate reductase beta chain: nrdB (I607_10500).
2) dADP <=> dATP. ATP + dADP <=> ADP + dATP (R01137, EC 2.7.4.6). Catalysed by nucleoside-diphosphate kinase: I607_13000.
3) New starting compound: GDP <=> dGDP. dGDP + Thioredoxin disulfide + H2O <=> GDP + Thioredoxin (R02019, EC 1.17.4.1). Catalysed by ribonucleoside-diphosphate reductase alpha chain: I607_10495; ribonucleoside-diphosphate reductase beta chain: nrdB.
4) dGDP <=> dGTP. ATP + dGDP <=> ADP + dGTP (R01857, EC 2.7.4.6). Catalysed by nucleoside-diphosphate kinase: I607_13000.
5) New starting compound: CDP <=> dCDP. dCDP + Thioredoxin disulfide + H2O <=> Thioredoxin + CDP (R02024, EC 1.17.4.1). Catalysed by ribonucleoside-diphosphate reductase alpha chain: I607_10495; ribonucleoside-diphosphate reductase beta chain: nrdB.
6) dCDP <=> dCTP. ATP + dCDP <=> ADP + dCTP (R02326, EC 2.7.4.6). Catalysed by nucleoside-diphosphate kinase: I607_13000.
7) New starting compound: UDP <=> dUDP. dUDP + Thioredoxin disulfide + H2O <=> Thioredoxin + UDP (R02018, EC 1.17.4.1). Catalysed by ribonucleoside-diphosphate reductase alpha chain: I607_10495; ribonucleoside-diphosphate reductase beta chain: nrdB.
8) dUDP <=> dUTP. ATP + dUDP <=> ADP + dUTP (R02331, EC 2.7.4.6). Catalysed by nucleoside-diphosphate kinase: I607_13000.

Reaction sequence 15:
1) Oxaloacetate <=> Phosphoenolpyruvate. ATP + Oxaloacetate <=> ADP + Phosphoenolpyruvate + CO2 (R00341, EC 4.1.1.49). Catalysed by phosphoenolpyruvate carboxykinase (ATP): I607_18475.
2) Phosphoenolpyruvate <=> 2-Phospho-D-glycerate. Reaction R00658 (eno), as in step 9 of reaction sequence 9.
3) 2-Phospho-D-glycerate <=> 3-Phospho-D-glycerate. Reaction R01518 (I607_01950), as in step 8 of reaction sequence 9.
4) 3-Phospho-D-glycerate <=> 3-Phospho-D-glyceroyl phosphate. Reaction R01512 (pgk), as in step 7 of reaction sequence 9.
5) 3-Phospho-D-glyceroyl phosphate <=> D-Glyceraldehyde 3-phosphate. Reaction R01061 (I607_11425, I607_11460), as in step 6 of reaction sequence 9.
6) D-Glyceraldehyde 3-phosphate <=> Glycerone phosphate. Reaction R01015 (I607_08720), as in step 5 of reaction sequence 9.
7) Glycerone phosphate + D-Glyceraldehyde 3-phosphate <=> D-Fructose 1,6-bisphosphate. Reaction R01068 (I607_03980), as in step 4 of reaction sequence 9.
8) D-Fructose 1,6-bisphosphate <=> D-Fructose 6-phosphate. D-Fructose 1,6-bisphosphate + H2O <=> D-Fructose 6-phosphate + Orthophosphate (R00762, EC 3.1.3.11). Catalysed by fructose-1,6-bisphosphatase I: I607_01010.

Reaction sequence 16:
1) L-Glutamyl-tRNA(Glu) <=> (S)-4-Amino-5-oxopentanoate. Reaction R04109 (I607_06945), as in step 2 of reaction sequence 7.
2) (S)-4-Amino-5-oxopentanoate <=> 5-Aminolevulinate. Reaction R02272 (I607_02150), as in step 3 of reaction sequence 7.
3) 5-Aminolevulinate <=> Porphobilinogen. Reaction R00036 (I607_02535), as in step 4 of reaction sequence 7.
4) Porphobilinogen <=> Hydroxymethylbilane. Reaction R00084 (hemC), as in step 5 of reaction sequence 7.
5) Hydroxymethylbilane <=> Uroporphyrinogen III. Reaction R03165 (I607_00635), as in step 6 of reaction sequence 7.
6) Uroporphyrinogen III <=> Precorrin 2. 2 S-Adenosyl-L-methionine + Uroporphyrinogen III <=> 2 S-Adenosyl-L-homocysteine + Precorrin 2 (R03194, EC 2.1.1.107). Catalysed by uroporphyrin-III C-methyltransferase / precorrin-2 dehydrogenase / sirohydrochlorin ferrochelatase: I607_03035; uroporphyrin-III C-methyltransferase: I607_03225; uroporphyrin-III C-methyltransferase: I607_00630.
7) Precorrin 2 <=> Sirohydrochlorin. Precorrin 2 + NAD+ <=> Sirohydrochlorin + NADH + H+ (R03947, EC 1.3.1.76). Catalysed by uroporphyrin-III C-methyltransferase / precorrin-2 dehydrogenase / sirohydrochlorin ferrochelatase: I607_03035.
8) Sirohydrochlorin <=> Siroheme. Siroheme + 2 H+ <=> Fe2+ + Sirohydrochlorin (R02864, EC 4.99.1.4). Catalysed by uroporphyrin-III C-methyltransferase / precorrin-2 dehydrogenase / sirohydrochlorin ferrochelatase: I607_03035.

Reaction sequence 17:
1) Oxaloacetate + Propanoyl-CoA <=> 2-Methylcitrate. 2-Methylcitrate + CoA <=> Propanoyl-CoA + Oxaloacetate + H2O (R00931, EC 2.3.3.5). Catalysed by 2-methylcitrate synthase: I607_14925.
2) 2-Methylcitrate <=> 2-Methyl-trans-aconitate. 2-Methylcitrate <=> 2-Methyl-trans-aconitate + H2O (R11263, EC 4.2.1.117). Catalysed by 2-methylcitrate dehydratase (2-methyl-trans-aconitate forming): I607_14930.
3) 2-Methyl-trans-aconitate <=> (Z)-But-2-ene-1,2,3-tricarboxylate (R11264, EC 5.3.3.-). Catalysed by 2-methylaconitate isomerase: I607_14935.
4) (Z)-But-2-ene-1,2,3-tricarboxylate <=> (2S,3R)-3-Hydroxybutane-1,2,3-tricarboxylate. (2S,3R)-3-Hydroxybutane-1,2,3-tricarboxylate <=> (Z)-But-2-ene-1,2,3-tricarboxylate + H2O (R04425, EC 4.2.1.99). Catalysed by aconitate hydratase 2 / 2-methylisocitrate dehydratase: I607_03520, I607_03550; aconitate hydratase A / 2-methylisocitrate dehydratase: I607_01960.
5) (2S,3R)-3-Hydroxybutane-1,2,3-tricarboxylate <=> Succinate. (2S,3R)-3-Hydroxybutane-1,2,3-tricarboxylate <=> Pyruvate + Succinate (R00409, EC 4.1.3.30). Catalysed by isocitrate/methylisocitrate lyase: I607_13185; methylisocitrate lyase: prpB (I607_14920).
6) Succinate <=> Fumarate. Reaction R02164 (sdhA, I607_09140, I607_09125, I607_09130), as in step 8 of reaction sequence 3.
7) Fumarate <=> (S)-Malate. Reaction R01082 (I607_09610, I607_15135), as in step 9 of reaction sequence 3.
8) (S)-Malate <=> Oxaloacetate. Reaction R00342 (I607_16440), as in step 10 of reaction sequence 3.

Reaction sequence 18:
1) Phosphoenolpyruvate + D-Erythrose 4-phosphate <=> 2-Dehydro-3-deoxy-D-arabino-heptonate 7-phosphate. Phosphoenolpyruvate + D-Erythrose 4-phosphate + H2O <=> 2-Dehydro-3-deoxy-D-arabino-heptonate 7-phosphate + Orthophosphate (R01826, EC 2.5.1.54). Catalysed by 3-deoxy-7-phosphoheptulonate synthase: I607_06095, I607_06455.
2) 2-Dehydro-3-deoxy-D-arabino-heptonate 7-phosphate <=> 3-Dehydroquinate. 2-Dehydro-3-deoxy-D-arabino-heptonate 7-phosphate <=> 3-Dehydroquinate + Orthophosphate (R03083, EC 4.2.3.4). Catalysed by 3-dehydroquinate synthase: aroB (I607_02270).
3) 3-Dehydroquinate <=> 3-Dehydroshikimate. 3-Dehydroquinate <=> 3-Dehydroshikimate + H2O (R03084, EC 4.2.1.10). Catalysed by 3-dehydroquinate dehydratase II: I607_18330.
4) 3-Dehydroshikimate <=> Shikimate. Shikimate + NADP+ <=> 3-Dehydroshikimate + NADPH + H+ (R02413, EC 1.1.1.25). Catalysed by shikimate dehydrogenase: aroE (I607_00145).
5) Shikimate <=> Shikimate 3-phosphate. ATP + Shikimate <=> ADP + Shikimate 3-phosphate (R02412, EC 2.7.1.71). Catalysed by shikimate kinase: aroK (I607_02275).
6) Shikimate 3-phosphate <=> 5-O-(1-Carboxyvinyl)-3-phosphoshikimate. Phosphoenolpyruvate + Shikimate 3-phosphate <=> Orthophosphate + 5-O-(1-Carboxyvinyl)-3-phosphoshikimate (R03460, EC 2.5.1.19). Catalysed by 3-phosphoshikimate 1-carboxyvinyltransferase: I607_10475.
7) 5-O-(1-Carboxyvinyl)-3-phosphoshikimate <=> Chorismate. 5-O-(1-Carboxyvinyl)-3-phosphoshikimate <=> Chorismate + Orthophosphate (R01714, EC 4.2.3.5). Catalysed by chorismate synthase: I607_05675.

Reaction sequence 19:
1) D-Erythrose 4-phosphate <=> 4-Phospho-D-erythronate. D-Erythrose 4-phosphate + NAD+ + H2O <=> 4-Phospho-D-erythronate + NADH + H+ (R01825, EC 1.2.1.72). Catalysed by D-erythrose 4-phosphate dehydrogenase: I607_03970.
2) 4-Phospho-D-erythronate <=> 2-Oxo-3-hydroxy-4-phosphobutanoate. 4-Phospho-D-erythronate + NAD+ <=> 2-Oxo-3-hydroxy-4-phosphobutanoate + NADH + H+ (R04210, EC 1.1.1.290). Catalysed by erythronate-4-phosphate dehydrogenase: I607_11945.
3) 2-Oxo-3-hydroxy-4-phosphobutanoate <=> O-Phospho-4-hydroxy-L-threonine. O-Phospho-4-hydroxy-L-threonine + 2-Oxoglutarate <=> 2-Oxo-3-hydroxy-4-phosphobutanoate + L-Glutamate (R05085, EC 2.6.1.52). Catalysed by phosphoserine aminotransferase: I607_10480.
4) O-Phospho-4-hydroxy-L-threonine <=> 2-Amino-3-oxo-4-phosphonooxybutyrate. O-Phospho-4-hydroxy-L-threonine + NAD+ <=> 2-Amino-3-oxo-4-phosphonooxybutyrate + NADH + H+ (R05681, EC 1.1.1.262). Catalysed by 4-hydroxythreonine-4-phosphate dehydrogenase: I607_03585.
5) 2-Amino-3-oxo-4-phosphonooxybutyrate <=> 3-Amino-2-oxopropyl phosphate. 2-Amino-3-oxo-4-phosphonooxybutyrate <=> 3-Amino-2-oxopropyl phosphate + CO2 (R07406, EC 1.1.1.262). Catalysed by 4-hydroxythreonine-4-phosphate dehydrogenase: I607_03585.
6) 3-Amino-2-oxopropyl phosphate <=> Pyridoxine phosphate. 3-Amino-2-oxopropyl phosphate + 1-Deoxy-D-xylulose 5-phosphate <=> Pyridoxine phosphate + Orthophosphate + 2 H2O (R05838, EC 2.6.99.2). Catalysed by pyridoxine 5-phosphate synthase: I607_03630.
7) Pyridoxine phosphate <=> Pyridoxal phosphate. Pyridoxine phosphate + Oxygen <=> Hydrogen peroxide + Pyridoxal phosphate (R00278, EC 1.4.3.5). Catalysed by pyridoxamine 5'-phosphate oxidase: I607_08055, I607_12635.

Reaction sequence 20:
1) D-Fructose 6-phosphate <=> D-Glucosamine 6-phosphate. L-Glutamine + D-Fructose 6-phosphate <=> L-Glutamate + D-Glucosamine 6-phosphate (R00768, EC 2.6.1.16). Catalysed by glutamine---fructose-6-phosphate transaminase (isomerizing): I607_18130.
2) D-Glucosamine 6-phosphate <=> alpha-D-Glucosamine 1-phosphate. alpha-D-Glucosamine 1-phosphate <=> D-Glucosamine 6-phosphate (R02060, EC 5.4.2.10). Catalysed by phosphoglucosamine mutase: glmM (I607_08715).
3) alpha-D-Glucosamine 1-phosphate <=> N-Acetyl-alpha-D-glucosamine 1-phosphate. Acetyl-CoA + alpha-D-Glucosamine 1-phosphate <=> CoA + N-Acetyl-alpha-D-glucosamine 1-phosphate (R05332, EC 2.3.1.157). Catalysed by bifunctional UDP-N-acetylglucosamine pyrophosphorylase / glucosamine-1-phosphate N-acetyltransferase: I607_18145.
4) N-Acetyl-alpha-D-glucosamine 1-phosphate <=> UDP-N-acetyl-alpha-D-glucosamine. UTP + N-Acetyl-alpha-D-glucosamine 1-phosphate <=> Diphosphate + UDP-N-acetyl-alpha-D-glucosamine (R00416, EC 2.7.7.23). Catalysed by bifunctional UDP-N-acetylglucosamine pyrophosphorylase / glucosamine-1-phosphate N-acetyltransferase: I607_18145.
5) UDP-N-acetyl-alpha-D-glucosamine <=> UDP-N-acetyl-3-(1-carboxyvinyl)-D-glucosamine. Phosphoenolpyruvate + UDP-N-acetyl-alpha-D-glucosamine <=> UDP-N-acetyl-3-(1-carboxyvinyl)-D-glucosamine + Orthophosphate (R00660, EC 2.5.1.7). Catalysed by UDP-N-acetylglucosamine 1-carboxyvinyltransferase: I607_03865, I607_07535.

This pathway is Metabolic pathways - Alteromonas mediterranea U4.
KEGG pathway amal01100
